Methylglyoxal Metabolism in an organism or community that the file does not name
Subsystem of SRR9275513.asm1 (Gibbons-Lab/2021_microbiome_course_data), a genome-scale metabolic model of an organism or community that the file does not name. It holds 4 reactions and 9 genes.
The model file names no subsystems; reactions are grouped by the subsystem or pathway that their identifiers have in BiGG, VMH, KEGG or MetaCyc, so a group may be only a fragment of its pathway.

1. Methylglyoxal synthase (MGSA), EC 4.2.3.3
   Dihydroxyacetone phosphate → Methylglyoxal + Phosphate  (cytosol)
   Genes: k141_49_19 (can also be spontaneous)

2. Aldose reductase (methylglyoxal) (ALR2), EC 1.1.1.-
   H+ + Methylglyoxal + NADPH → Acetol cytosol + NADP+  (cytosol)
   Genes: k141_109_17 or k141_11_21 or k141_130_35 or k141_14_74 or k141_44_13 or k141_82_11 or k141_88_44

3. D-Lactaldehyde:NAD+ 1-oxidoreductase (LALDO2x), EC 1.1.1.78, 1.1.1.79
   H+ + Methylglyoxal + NADH → D-Lactaldehyde + NAD+  (cytosol)
   Genes: k141_14_74 or k141_44_13

4. Lacaldehyde reductase (R-propane-1,2-diol forming) (LCARR), EC 1.1.1.77
   H+ + D-Lactaldehyde + NADH ⇌ (R)-Propane-1,2-diol + NAD+  (cytosol)
   Genes: k141_14_74 or k141_73_21